Path2Models BMID000000142410: Naphthalene degradation
Organism: Corynebacterium glutamicum (strain ATCC 13032 / K051)
2 reactions and 1 gene.
The model assigns no subsystems; reactions are grouped by the KEGG pathway of their KEGG reaction, so a group may be only a fragment of its pathway. Arrows are two-way because the pipeline did not curate directions.

reaction | equation | compartment | EC | gene rule | PMID
MNXR16994_i: 1-hydroxymethylnaphthalene:NAD+ oxidoreductase | H(+) + NADH(2-) + 1-naphthaldehyde ⇌ (1-naphthyl)methanol + NAD(+) | intracellular | 1.1.1.1 | WA5_2709 | -
MNXR12173_i: (2-naphthyl)methanol:NAD+ oxidoreductase | H(+) + NADH(2-) + 2-naphthaldehyde ⇌ (2-naphthyl)methanol + NAD(+) | intracellular | 1.1.1.1, 1.1.1.90 | WA5_2709 | -